One subsystem of iCN718 strain model 470.3356, a genome-scale metabolic model of Acinetobacter baumannii strain 470.3356: 11 reactions and 7 genes.

1. Erythrose 4-phosphate dehydrogenase, EC 1.2.1.72
   D-Erythrose 4-phosphate + H2O + NAD+ <=> 4-Phospho-D-erythronate + 2 H+ + NADH  (cytosol)
   Genes: ABAYE2594

2. Erythronate 4-phosphate (4per) dehydrogenase, EC 1.1.1.290
   4-Phospho-D-erythronate + NAD+ <=> H+ + NADH + 2-Oxo-3-hydroxy-4-phosphobutanoate  (cytosol)
   Genes: ABAYE0853

3. O-Phospho-4-hydroxy-L-threonine:2-oxoglutarate aminotransferase, EC 2.6.1.52
   L-Glutamate + 2-Oxo-3-hydroxy-4-phosphobutanoate <=> 2-Oxoglutarate + O-Phospho-4-hydroxy-L-threonine  (cytosol)
   Genes: ABAYE0877

4. 4-Hydroxy-L-threonine synthase, EC 4.2.3, 4.2.3.1
   H2O + O-Phospho-4-hydroxy-L-threonine => 4-Hydroxy-L-threonine + Phosphate  (cytosol)
   Genes: ABAYE3531

5. HT44D
   H+ + NAD+ + O-Phospho-4-hydroxy-L-threonine => 3-Amino-2-oxopropyl phosphate + CO2 + NADH  (cytosol)
   Genes: ABAYE0489

6. P5PSDP
   3-Amino-2-oxopropyl phosphate + 1-deoxy-D-xylulose 5-phosphate + NAD+ => CO2 + 2 H2O + H+ + NADH + Pyridoxine 5'-phosphate + Phosphate  (cytosol)
   Genes: ABAYE0945

7. Pyridoxine 5'-phosphate oxidase, EC 1.4.3.5
   O2 + Pyridoxine 5'-phosphate => Hydrogen peroxide + Pyridoxal 5'-phosphate  (cytosol)
   Genes: ABAYE0168

8. Pyridoxal 5-phosphate phosphatase, EC 3.1.3.74
   H2O + Pyridoxal 5'-phosphate => Phosphate + Pyridoxal  (cytosol)

9. Pyridoxine oxidase, EC 1.1.3.12, 1.4.3.5
   O2 + Pyridoxine <=> Hydrogen peroxide + Pyridoxal  (cytosol)
   Genes: ABAYE0168

10. Pyridoxal oxidase, EC 1.4.3.5
   2 H2O + Ammonium + 0.5 O2 + Pyridoxal <=> 2 Hydrogen peroxide + Pyridoxamine  (cytosol)
   Genes: ABAYE0168

11. Pyridoxamine 5'-phosphate oxidase, EC 1.4.3.5
   H2O + O2 + Pyridoxamine 5'-phosphate => Hydrogen peroxide + Ammonium + Pyridoxal 5'-phosphate  (cytosol)
   Genes: ABAYE0168

Subsystem: Vitamin B6 metabolism